Reactions with no subsystem in an organism or community that the file does not name (part 1 of 3)
Subsystem of Aliivibrio_sp_A21_bc65_testmultiplegenomes (TheMEMOLab/SalmonMicrobialGenomeAtlas_SMGA), a genome-scale metabolic model of an organism or community that the file does not name. It holds 312 reactions and 250 genes.

- D-Mannose 6-phosphate <-> D-Fructose 6-phosphate in the cytosol. D mannose 6 phosphate aldose ketose isomerase (EC 5.3.1.8), encoded by Aliivibrio_sp._A21_bc65__testmultiplegenomes.RAST.CDS.2920 or Aliivibrio_sp._A21_bc65__testmultiplegenomes.RAST.CDS.2068 or Aliivibrio_sp._A21_bc65__testmultiplegenomes.RAST.CDS.829 or Aliivibrio_sp._A21_bc65__testmultiplegenomes.RAST.CDS.2027.
- D-Glucose 6-phosphate <-> D-Fructose 6-phosphate in the cytosol. D glucose 6 phosphate aldose ketose isomerase (EC 5.3.1.9), encoded by Aliivibrio_sp._A21_bc65__testmultiplegenomes.RAST.CDS.1896.
- H2O + 6-Phospho-beta-D-glucosyl-(1,4)-D-glucose -> D-Glucose 6-phosphate + D-Glucose in the cytosol. 6 phospho beta D glucosyl 1 4 D glucose 6 phosphoglucohydrolase (EC 3.2.1.86), encoded by Aliivibrio_sp._A21_bc65__testmultiplegenomes.RAST.CDS.1565.
- H2O + Arbutin 6-phosphate <-> D-Glucose 6-phosphate + Hydroquinone in the cytosol. Arbutin 6 phosphate glucohydrolase (EC 3.2.1.86), encoded by Aliivibrio_sp._A21_bc65__testmultiplegenomes.RAST.CDS.1565.
- Maltose + Maltohexaose <-> D-Glucose + Maltoheptaose in the cytosol. Amylomaltase maltohexaose (EC 2.4.1.25), encoded by Aliivibrio_sp._A21_bc65__testmultiplegenomes.RAST.CDS.3449.
- H2O + L-Cystathionine -> Pyruvate + Ammonium + L-Homocysteine in the cytosol. Cystathionine L homocysteine lyase deaminating (EC 4.4.1.8), encoded by Aliivibrio_sp._A21_bc65__testmultiplegenomes.RAST.CDS.951.
- Pyruvate + CTP -> H+ + Phosphoenolpyruvate + CDP in the cytosol. CTP pyruvate 2 O phosphotransferase (EC 2.7.1.40), encoded by Aliivibrio_sp._A21_bc65__testmultiplegenomes.RAST.CDS.2550 or Aliivibrio_sp._A21_bc65__testmultiplegenomes.RAST.CDS.3152.
- CDP + grxr <-> H2O + DCDP + grxo in the cytosol. ribonucleoside diphosphate reductase CDP glutaredoxin, encoded by Aliivibrio_sp._A21_bc65__testmultiplegenomes.RAST.CDS.1257 or Aliivibrio_sp._A21_bc65__testmultiplegenomes.RAST.CDS.468.
- 3'-Phosphoadenylyl sulfate + grxr <-> H+ + Adenosine 3',5'-bisphosphate + Sulfite + grxo in the cytosol. phosphoadenylyl sulfate reductase glutaredoxin (EC 1.8.4.8), encoded by Aliivibrio_sp._A21_bc65__testmultiplegenomes.RAST.CDS.468 or Aliivibrio_sp._A21_bc65__testmultiplegenomes.RAST.CDS.1257.
- ADP + grxr <-> H2O + DADP + grxo in the cytosol. ribonucleoside diphosphate reductase ADP glutaredoxin, encoded by Aliivibrio_sp._A21_bc65__testmultiplegenomes.RAST.CDS.468 or Aliivibrio_sp._A21_bc65__testmultiplegenomes.RAST.CDS.1257.
- H+ + GMP + DATP <-> GDP + DADP in the cytosol. Guanylate kinase, encoded by Aliivibrio_sp._A21_bc65__testmultiplegenomes.RAST.CDS.2142.
- UDP + grxr <-> H2O + DUDP + grxo in the cytosol. ribonucleoside diphosphate reductase UDP glutaredoxin, encoded by Aliivibrio_sp._A21_bc65__testmultiplegenomes.RAST.CDS.468 or Aliivibrio_sp._A21_bc65__testmultiplegenomes.RAST.CDS.1257.
- H2O + Adenosine 3',5'-bisphosphate -> Phosphate + AMP in the cytosol. Adenosine 3 5 bisphosphate 3 phosphohydrolase (EC 3.1.3.7), encoded by Aliivibrio_sp._A21_bc65__testmultiplegenomes.RAST.CDS.2355.
- Pyruvate + UTP -> H+ + UDP + Phosphoenolpyruvate in the cytosol. UTP pyruvate 2 O phosphotransferase (EC 2.7.1.40), encoded by Aliivibrio_sp._A21_bc65__testmultiplegenomes.RAST.CDS.2550 or Aliivibrio_sp._A21_bc65__testmultiplegenomes.RAST.CDS.3152.
- H2O + 3-Phospho-D-glyceroyl phosphate -> H+ + Phosphate + 3-Phospho-D-glycerate in the cytosol. 3 Phospho D glyceroyl phosphate phosphohydrolase (EC 3.6.1.7), encoded by Aliivibrio_sp._A21_bc65__testmultiplegenomes.RAST.CDS.559.
- Acetyl-CoA + Maltose -> CoA + Acetyl-maltose in the cytosol. Acetyl CoA maltose O acetyltransferase (EC 2.3.1.79), encoded by Aliivibrio_sp._A21_bc65__testmultiplegenomes.RAST.CDS.739.
- NAD+ + Dihydrolipoamide <-> H+ + NADH + Lipoamide in the cytosol. Dihydrolipoamide NAD plus oxidoreductase (EC 1.8.1.4), encoded by Aliivibrio_sp._A21_bc65__testmultiplegenomes.RAST.CDS.2507 or Aliivibrio_sp._A21_bc65__testmultiplegenomes.RAST.CDS.2629.
- NAD+ + 3-Hydroxy-2-methylpropanoate <-> H+ + NADH + 2-Methyl-3-oxopropanoate in the cytosol. 3 Hydroxy 2 methylpropanoate NAD plus oxidoreductase (EC 1.1.1.31), encoded by Aliivibrio_sp._A21_bc65__testmultiplegenomes.RAST.CDS.2225 or Aliivibrio_sp._A21_bc65__testmultiplegenomes.RAST.CDS.175.
- O-Succinylbenzoyl-CoA -> CoA + 1,4-Dihydroxy-2-naphthoate in the cytosol. O Succinylbenzoyl CoA 1 4 dihydroxy 2 naphthoate lyase (EC 4.1.3.36), encoded by Aliivibrio_sp._A21_bc65__testmultiplegenomes.RAST.CDS.331.
- Hydroxy ethyl Thiamin diphosphate + 2-Oxobutanoate <-> Thiamine diphosphate + (S)-2-Aceto-2-hydroxybutanoate in the cytosol. S 2 Aceto 2 hydroxybutanoate pyruvate lyase carboxylating (EC 2.2.1.6), encoded by (Aliivibrio_sp._A21_bc65__testmultiplegenomes.RAST.CDS.2546 or Aliivibrio_sp._A21_bc65__testmultiplegenomes.RAST.CDS.2269) and (Aliivibrio_sp._A21_bc65__testmultiplegenomes.RAST.CDS.2547 or Aliivibrio_sp._A21_bc65__testmultiplegenomes.RAST.CDS.2268).
- 40.1102 ATP + 35.5403 H2O + 0.00280616 Thiamine diphosphate + 0.00280616 Riboflavin + 0.00280616 NAD+ + 0.00280616 Fe2+ + 0.00280616 Iron (Fe3+) + 0.00280616 NADP+ + 0.219088 L-Glutamate + 0.219088 L-Glutamine + 0.00280616 Reduced glutathione + 0.00280616 CoA + 0.0908319 UTP + 0.00280616 FMN + 0.00280616 FAD + 0.00280616 Pyridoxal 5'-phosphate + 0.127801 L-Methionine + 0.00280616 S-Adenosyl-L-methionine + 0.179456 L-Serine + 0.427934 L-Alanine + 0.00280616 Protoheme + 0.135407 GTP + 0.200831 L-Aspartate + 0.50987 Glycine + 0.00280616 UDP-N-acetyl-D-glucosamine + 0.285438 L-Lysine + 0.200831 L-Asparagine + 0.0841036 CTP + 0.00280616 Sulfate + 0.246697 L-Arginine + 0.0472019 L-Tryptophan + 0.154519 L-Phenylalanine + 0.120677 L-Tyrosine + 0.211073 L-Threonine + 0.0761465 L-Cysteine + 0.00280616 5,6,7,8-Tetrahydrofolate + 0.00280616 10-Formyltetrahydrofolate + 0.00280616 5-Methyltetrahydrofolate + 0.00280616 Biotin + 0.0195474 DATP + 0.00280616 Putrescine + 0.0792636 L-Histidine + 0.352233 L-Valine + 0.184355 L-Proline + 0.00280616 Adenosylcobalamin + 0.0124975 DGTP + 0.0195474 DTTP + 0.0124975 DCTP + 0.00280616 Siroheme + 0.0250106 Undecaprenyl diphosphate + 0.00280616 Zinc + 0.00280616 Spermidine + 0.00280616 Potassium + 0.375389 L-Leucine + 0.241799 L-Isoleucine + 0.00280616 ACP + 0.00280616 Calcium + 0.00280616 Copper + 0.00280616 Magnesium + 0.00280616 Manganese + 0.0311453 Phosphatidylethanolamine (dioctadecanoyl, n-C18:0) + 0.0311453 Phosphatidylglycerol (dioctadecanoyl, n-C18:0) + 0.00280616 Chloride + 0.00280616 Co2+ + 0.00280616 Ubiquinone-8 + 0.00280616 Menaquinone 8 + 0.00280616 2-Demethylmenaquinone 8 + 0.0250106 Core oligosaccharide lipid A + 0.0250106 PGP + 0.0311453 Cardiolipin (tetraoctadecanoyl, n-C18:0) + proteinsynth + dnarep + rnatrans -> 40 H+ + 40 ADP + 39.9972 Phosphate + Biomass: total + 0.484608 Diphosphate + 0.00280616 5,6-Dimethylbenzimidazole + 0.00280616 Cobinamide + 0.00280616 Apoprotein + 0.0250106 PGPm1 in the cytosol. GramNegativeBiomass auto biomass, no gene assigned.
- Undecaprenyl-diphospho-N-acetylmuramoyl-(N-acetylglucosamine)-L-ala-D-glu-meso-2,6-diaminopimeloyl-D-ala-D-ala + PGPm1 <-> Undecaprenyl diphosphate + PGP in the cytosol. Peptidoglycan subunit synthesis, encoded by Aliivibrio_sp._A21_bc65__testmultiplegenomes.RAST.CDS.2510 or Aliivibrio_sp._A21_bc65__testmultiplegenomes.RAST.CDS.2645.
- (O16 antigen)x2 undecaprenyl diphosphate + O16 antigen undecaprenyl diphosphate <-> Undecaprenyl diphosphate + (O16 antigen)x3 undecaprenyl diphosphate in the cytosol. O16 antigen polymerase periplasm, encoded by Aliivibrio_sp._A21_bc65__testmultiplegenomes.RAST.CDS.2083.
- ATP + H2O + Selenomethionine -> H+ + Phosphate + Diphosphate + Se-Adenosylselenomethionine in the cytosol. ATP L selenomethione S adenosyltransferase (EC 2.5.1.6), encoded by Aliivibrio_sp._A21_bc65__testmultiplegenomes.RAST.CDS.1732.
- ATP + Ammonium + Undecaprenyl-diphospho-N-acetylmuramoyl-(N-acetylglucosamine)-L-alanyl-D-glutamyl-L-lysyl-D-alanyl-D-alanine -> H+ + ADP + Phosphate + Undecaprenyl-diphospho-N-acetylmuramoyl-(N-acetylglucosamine)-L-alanyl-D-glutaminyl-L-lysyl-D-alanyl-D-alanine in the cytosol. Undecaprenyl diphospho N acetylmuramoyl N acetylglucosamine (EC 6.3.1.2), encoded by Aliivibrio_sp._A21_bc65__testmultiplegenomes.RAST.CDS.2151.
- ATP + Ammonium + Undecaprenyl-diphospho-N-acetylmuramoyl-(N-acetylglucosamine)-L-ala-D-glu-meso-2,6-diaminopimeloyl-D-ala-D-ala -> H+ + ADP + Phosphate + Undecaprenyl-diphospho-N-acetylmuramoyl-(N-acetylglucosamine)-L-alanyl-D-glutaminyl-meso-2,6-diaminopimeloyl-D-alanyl-D-alanine in the cytosol. Undecaprenyl diphospho N acetylmuramoyl N acetylglucosamine (EC 6.3.1.2), encoded by Aliivibrio_sp._A21_bc65__testmultiplegenomes.RAST.CDS.2151.
- Isopentenyl diphosphate + All trans Pentaprenyl diphosphate -> H+ + Diphosphate + All trans Hexaprenyl diphosphate in the cytosol. R05613 (EC 2.5.1.-, 2.5.1.33), encoded by Aliivibrio_sp._A21_bc65__testmultiplegenomes.RAST.CDS.1920.
- Isopentenyl diphosphate + All trans Hexaprenyl diphosphate -> H+ + Diphosphate + All-trans-Heptaprenyl diphosphate in the cytosol. R05612 (EC 2.5.1.-, 2.5.1.30), encoded by Aliivibrio_sp._A21_bc65__testmultiplegenomes.RAST.CDS.1920.
- 2 O2 + NADH + 2 Nitric oxide -> H+ + NAD+ + 2 Nitrate in the cytosol. nitric oxide NADPH2 oxygen oxidoreductase (EC 1.14.12.17), encoded by Aliivibrio_sp._A21_bc65__testmultiplegenomes.RAST.CDS.2491.
- 2 O2 + NADPH + 2 Nitric oxide -> H+ + NADP+ + 2 Nitrate in the cytosol. nitric oxide NADPH2 oxygen oxidoreductase (EC 1.14.12.17), encoded by Aliivibrio_sp._A21_bc65__testmultiplegenomes.RAST.CDS.2491.
- H2O + 5-Hydroxyisourate -> H+ + CO2 + alltn_R in the cytosol. R06063, encoded by unknown gene.
- H2O + 5-Hydroxyisourate -> H+ + CO2 + Allantoin in the cytosol. R06064, encoded by unknown gene.
- ATP + CoA + Fatty acid (Iso-C14:0) -> Diphosphate + AMP + itdcoa in the cytosol. FACOAL140ISO (EC 6.2.1.3), encoded by Aliivibrio_sp._A21_bc65__testmultiplegenomes.RAST.CDS.2545 or Aliivibrio_sp._A21_bc65__testmultiplegenomes.RAST.CDS.2552 or Aliivibrio_sp._A21_bc65__testmultiplegenomes.RAST.CDS.1638 or Aliivibrio_sp._A21_bc65__testmultiplegenomes.RAST.CDS.293.
- Glycerol 3-phosphate + itdcoa -> CoA + 1itdecg3p in the cytosol. isotetradecanoyl glycerol 3 phosphate O acyltransferase (EC 2.3.1.15), encoded by Aliivibrio_sp._A21_bc65__testmultiplegenomes.RAST.CDS.2374.
- ATP + CoA + Fatty acid (Anteiso-C15:0) -> Diphosphate + AMP + aipdcoa in the cytosol. FACOAL150anteiso (EC 6.2.1.3), encoded by Aliivibrio_sp._A21_bc65__testmultiplegenomes.RAST.CDS.2545 or Aliivibrio_sp._A21_bc65__testmultiplegenomes.RAST.CDS.2552 or Aliivibrio_sp._A21_bc65__testmultiplegenomes.RAST.CDS.293 or Aliivibrio_sp._A21_bc65__testmultiplegenomes.RAST.CDS.1638.
- Glycerol 3-phosphate + aipdcoa -> CoA + 1aipdecg3p in the cytosol. anteisopentadecanoyl glycerol 3 phosphate O acyltransferase (EC 2.3.1.15), encoded by Aliivibrio_sp._A21_bc65__testmultiplegenomes.RAST.CDS.2374.
- ATP + CoA + Fatty acid (Iso-C15:0) -> Diphosphate + AMP + ipdcoa in the cytosol. FACOAL150ISO (EC 6.2.1.3), encoded by Aliivibrio_sp._A21_bc65__testmultiplegenomes.RAST.CDS.1638 or Aliivibrio_sp._A21_bc65__testmultiplegenomes.RAST.CDS.293 or Aliivibrio_sp._A21_bc65__testmultiplegenomes.RAST.CDS.2545 or Aliivibrio_sp._A21_bc65__testmultiplegenomes.RAST.CDS.2552.
- Glycerol 3-phosphate + ipdcoa -> CoA + 1ipdecg3p in the cytosol. isopentadecanoyl glycerol 3 phosphate O acyltransferase (EC 2.3.1.15), encoded by Aliivibrio_sp._A21_bc65__testmultiplegenomes.RAST.CDS.2374.
- ATP + CoA + Fatty acid (iso-C16:0) -> Diphosphate + AMP + ihdcoa in the cytosol. FACOAL160ISO (EC 6.2.1.3), encoded by Aliivibrio_sp._A21_bc65__testmultiplegenomes.RAST.CDS.293 or Aliivibrio_sp._A21_bc65__testmultiplegenomes.RAST.CDS.1638 or Aliivibrio_sp._A21_bc65__testmultiplegenomes.RAST.CDS.2545 or Aliivibrio_sp._A21_bc65__testmultiplegenomes.RAST.CDS.2552.
- Glycerol 3-phosphate + ihdcoa -> CoA + 1ihdecg3p in the cytosol. isohexadecanoyl glycerol 3 phosphate O acyltransferase (EC 2.3.1.15), encoded by Aliivibrio_sp._A21_bc65__testmultiplegenomes.RAST.CDS.2374.
- ATP + CoA + Fatty acid (Anteiso-C17:0) -> Diphosphate + AMP + aihpdcoa in the cytosol. FACOAL170anteiso (EC 6.2.1.3), encoded by Aliivibrio_sp._A21_bc65__testmultiplegenomes.RAST.CDS.2552 or Aliivibrio_sp._A21_bc65__testmultiplegenomes.RAST.CDS.2545 or Aliivibrio_sp._A21_bc65__testmultiplegenomes.RAST.CDS.293 or Aliivibrio_sp._A21_bc65__testmultiplegenomes.RAST.CDS.1638.
- Glycerol 3-phosphate + aihpdcoa -> CoA + 1aihpdecg3p in the cytosol. anteisoheptadecanoyl glycerol 3 phosphate O acyltransferase (EC 2.3.1.15), encoded by Aliivibrio_sp._A21_bc65__testmultiplegenomes.RAST.CDS.2374.
- ATP + CoA + Fatty acid (Iso-C17:0) -> Diphosphate + AMP + ihpdcoa in the cytosol. FACOAL170ISO (EC 6.2.1.3), encoded by Aliivibrio_sp._A21_bc65__testmultiplegenomes.RAST.CDS.2552 or Aliivibrio_sp._A21_bc65__testmultiplegenomes.RAST.CDS.2545 or Aliivibrio_sp._A21_bc65__testmultiplegenomes.RAST.CDS.1638 or Aliivibrio_sp._A21_bc65__testmultiplegenomes.RAST.CDS.293.
- Glycerol 3-phosphate + ihpdcoa -> CoA + 1ihpdecg3p in the cytosol. isoheptadecanoyl glycerol 3 phosphate O acyltransferase (EC 2.3.1.15), encoded by Aliivibrio_sp._A21_bc65__testmultiplegenomes.RAST.CDS.2374.
- H+ + NADH + 2-C-methyl-D-erythritol 2,4-cyclodiphosphate -> H2O + NAD+ + 1-hydroxy-2-methyl-2-(E)-butenyl 4-diphosphate in the cytosol. 2C methyl D erythritol 2 4 cyclodiphosphate dehydratase, encoded by unknown gene.
- 4-methyl-3-hydroxy-hexanoyl-ACP <-> H2O + 4mthex2eACP in the cytosol. 4 methyl 3 hydroxy hexanoyl ACP hydro lyase (EC 4.2.1.0), encoded by Aliivibrio_sp._A21_bc65__testmultiplegenomes.RAST.CDS.2852 or Aliivibrio_sp._A21_bc65__testmultiplegenomes.RAST.CDS.790.
- 6m3hocACP <-> H2O + 6mtoct2eACP in the cytosol. 6 methyl 3 hydroxy octanoyl ACP hydro lyase (EC 4.2.1.0), encoded by Aliivibrio_sp._A21_bc65__testmultiplegenomes.RAST.CDS.790.
- 8m3hdcaACP <-> H2O + 8mtdec2eACP in the cytosol. 8 methyl 3 hydroxy decanoyl ACP hydro lyase (EC 4.2.1.0), encoded by Aliivibrio_sp._A21_bc65__testmultiplegenomes.RAST.CDS.790.
- 10m3hddcaACP <-> H2O + 10mtddec2eACP in the cytosol. 10 methyl 3 hydroxy dodecanoyl ACP hydro lyase (EC 4.2.1.0), encoded by Aliivibrio_sp._A21_bc65__testmultiplegenomes.RAST.CDS.2852 or Aliivibrio_sp._A21_bc65__testmultiplegenomes.RAST.CDS.790.
- 12m3hmyrsACP <-> H2O + 12mtmrs2eACP in the cytosol. 12 methyl 3 hydroxy tetra decanoyl ACP hydro lyase (EC 4.2.1.0), encoded by Aliivibrio_sp._A21_bc65__testmultiplegenomes.RAST.CDS.790.
- 14m3hpalmACP <-> H2O + 14mtpalm2eACP in the cytosol. 14 methyl 3 hydroxy hexa decanoyl ACP hydro lyase (EC 4.2.1.0), encoded by Aliivibrio_sp._A21_bc65__testmultiplegenomes.RAST.CDS.2852 or Aliivibrio_sp._A21_bc65__testmultiplegenomes.RAST.CDS.790.
- 5m3hhexACP <-> H2O + 5mthex2eACP in the cytosol. 5 methyl 3 hydroxy hexanoyl ACP hydro lyase (EC 4.2.1.0), encoded by Aliivibrio_sp._A21_bc65__testmultiplegenomes.RAST.CDS.2852 or Aliivibrio_sp._A21_bc65__testmultiplegenomes.RAST.CDS.790.
- 7m3hocACP <-> H2O + 7mtoct2eACP in the cytosol. 7 methyl 3 hydroxy octanoyl ACP hydro lyase (EC 4.2.1.0), encoded by Aliivibrio_sp._A21_bc65__testmultiplegenomes.RAST.CDS.2852 or Aliivibrio_sp._A21_bc65__testmultiplegenomes.RAST.CDS.790.
- 9m3hdcaACP <-> H2O + 9mtdec2eACP in the cytosol. 9 methyl 3 hydroxy decanoyl ACP hydro lyase (EC 4.2.1.0), encoded by Aliivibrio_sp._A21_bc65__testmultiplegenomes.RAST.CDS.790.
- 11m3hddcaACP <-> H2O + 11mtddec2eACP in the cytosol. 11 methyl 3 hydroxy dodecanoyl ACP hydro lyase (EC 4.2.1.0), encoded by Aliivibrio_sp._A21_bc65__testmultiplegenomes.RAST.CDS.790 or Aliivibrio_sp._A21_bc65__testmultiplegenomes.RAST.CDS.2852.
- 13m3hmyrsACP <-> H2O + 13mtmrs2eACP in the cytosol. 13 methyl 3 hydroxy tetra decanoyl ACP hydro lyase (EC 4.2.1.0), encoded by Aliivibrio_sp._A21_bc65__testmultiplegenomes.RAST.CDS.790.
- 15m3hpalmACP <-> H2O + 15mtpalm2eACP in the cytosol. 15 methyl 3 hydroxy hexa decanoyl ACP hydro lyase (EC 4.2.1.0), encoded by Aliivibrio_sp._A21_bc65__testmultiplegenomes.RAST.CDS.790 or Aliivibrio_sp._A21_bc65__testmultiplegenomes.RAST.CDS.2852.
- CoA + Myristoyl-ACP (n-C14:0ACP) <-> Tetradecanoyl-CoA (n-C14:0CoA) + ACP in the cytosol. Acyl carrier protein acetyltransferase, encoded by Aliivibrio_sp._A21_bc65__testmultiplegenomes.RAST.CDS.249.
- H+ + CoA + Octadecanoyl-ACP (n-C18:0ACP) <-> ACP + Stearoyl-CoA (n-C18:0CoA) in the cytosol. stearyl ACP acyl carrier protein transferase (EC 2.3.1.3), encoded by Aliivibrio_sp._A21_bc65__testmultiplegenomes.RAST.CDS.249.
- ATP + ACP + Tetradecenoate (n-C14:1) -> 2 H+ + Diphosphate + AMP + Cis-tetradec-7-enoyl-[acyl-carrier protein] (n-C14:1) in the cytosol. acyl acyl carrier protein synthetase n C14 1 (EC 6.2.1.20), encoded by Aliivibrio_sp._A21_bc65__testmultiplegenomes.RAST.CDS.1306 or Aliivibrio_sp._A21_bc65__testmultiplegenomes.RAST.CDS.1305 or Aliivibrio_sp._A21_bc65__testmultiplegenomes.RAST.CDS.251 or Aliivibrio_sp._A21_bc65__testmultiplegenomes.RAST.CDS.283.
- 2 H+ + Glycerol 3-phosphate + Cis-tetradec-7-enoyl-[acyl-carrier protein] (n-C14:1) -> ACP + 1-tetradec-7-enoyl-sn-glycerol 3-phosphate in the cytosol. glycerol 3 phosphate acyltransferase C14 1 (EC 2.3.1.15), encoded by Aliivibrio_sp._A21_bc65__testmultiplegenomes.RAST.CDS.2374 or (Aliivibrio_sp._A21_bc65__testmultiplegenomes.RAST.CDS.283 or Aliivibrio_sp._A21_bc65__testmultiplegenomes.RAST.CDS.1306 or Aliivibrio_sp._A21_bc65__testmultiplegenomes.RAST.CDS.1305 or Aliivibrio_sp._A21_bc65__testmultiplegenomes.RAST.CDS.251).
- H2O + 1-tetradec-7-enoyl-sn-glycerol 3-phosphate -> 2 H+ + Glycerol 3-phosphate + Tetradecenoate (n-C14:1) in the cytosol. Lysophospholipase L1 2 acylglycerophosphotidate n C14 1 periplasm (EC 3.1.1.5), encoded by Aliivibrio_sp._A21_bc65__testmultiplegenomes.RAST.CDS.3798 or (Aliivibrio_sp._A21_bc65__testmultiplegenomes.RAST.CDS.2336 or Aliivibrio_sp._A21_bc65__testmultiplegenomes.RAST.CDS.1077).
- Glycerol 3-phosphate + Dodecanoyl-ACP (n-C12:0ACP) -> ACP + 1-dodecanoyl-sn-glycerol 3-phosphate in the cytosol. glycerol 3 phosphate acyltransferase C12 0 (EC 2.3.1.15), encoded by Aliivibrio_sp._A21_bc65__testmultiplegenomes.RAST.CDS.2374 or (Aliivibrio_sp._A21_bc65__testmultiplegenomes.RAST.CDS.1306 or Aliivibrio_sp._A21_bc65__testmultiplegenomes.RAST.CDS.1305 or Aliivibrio_sp._A21_bc65__testmultiplegenomes.RAST.CDS.251 or Aliivibrio_sp._A21_bc65__testmultiplegenomes.RAST.CDS.283).
- H2O + 1-dodecanoyl-sn-glycerol 3-phosphate <-> H+ + Glycerol 3-phosphate + Dodecanoate (n-C12:0) in the cytosol. Lysophospholipase L1 2 acylglycerophosphotidate n C12 0 periplasm (EC 3.1.1.5), encoded by Aliivibrio_sp._A21_bc65__testmultiplegenomes.RAST.CDS.3798 or (Aliivibrio_sp._A21_bc65__testmultiplegenomes.RAST.CDS.1077 or Aliivibrio_sp._A21_bc65__testmultiplegenomes.RAST.CDS.2336).
- ATP + ACP + Dodecanoate (n-C12:0) -> H+ + Diphosphate + AMP + Dodecanoyl-ACP (n-C12:0ACP) in the cytosol. laurate acyl carrier protein ligase (EC 6.2.1.20), encoded by (Aliivibrio_sp._A21_bc65__testmultiplegenomes.RAST.CDS.1306 or Aliivibrio_sp._A21_bc65__testmultiplegenomes.RAST.CDS.1305 or Aliivibrio_sp._A21_bc65__testmultiplegenomes.RAST.CDS.251 or Aliivibrio_sp._A21_bc65__testmultiplegenomes.RAST.CDS.283) or Aliivibrio_sp._A21_bc65__testmultiplegenomes.RAST.CDS.334.
- H2O + 1-Acyl-sn-glycero-3-phosphoethanolamine (n-C12:0) <-> H+ + Sn-Glycero-3-phosphoethanolamine + Dodecanoate (n-C12:0) in the cytosol. Lysophospholipase L1 2 acylglycerophosphoethanolamine n C12 0 periplasm (EC 3.1.1.5), encoded by Aliivibrio_sp._A21_bc65__testmultiplegenomes.RAST.CDS.3798 or (Aliivibrio_sp._A21_bc65__testmultiplegenomes.RAST.CDS.2336 or Aliivibrio_sp._A21_bc65__testmultiplegenomes.RAST.CDS.1077).
- H2O + 1-Acyl-sn-glycero-3-phosphoglycerol (n-C12:0) <-> H+ + Dodecanoate (n-C12:0) + Glycerophosphoglycerol in the cytosol. Lysophospholipase L1 2 acylglycerophosphoglycerol n C12 0 periplasm (EC 3.1.1.5), encoded by Aliivibrio_sp._A21_bc65__testmultiplegenomes.RAST.CDS.3798 or (Aliivibrio_sp._A21_bc65__testmultiplegenomes.RAST.CDS.2336 or Aliivibrio_sp._A21_bc65__testmultiplegenomes.RAST.CDS.1077).
- H2O + 2-dodecanoyl-sn-glycerol 3-phosphate <-> 2 H+ + Glycerol 3-phosphate + Dodecanoate (n-C12:0) in the cytosol. Lysophospholipase L2 2 acylglycerophosphotidate n C12 0 (EC 3.1.1.5), encoded by Aliivibrio_sp._A21_bc65__testmultiplegenomes.RAST.CDS.3798 or (Aliivibrio_sp._A21_bc65__testmultiplegenomes.RAST.CDS.2336 or Aliivibrio_sp._A21_bc65__testmultiplegenomes.RAST.CDS.1077).
- H2O + 2-Acyl-sn-glycero-3-phosphoethanolamine (n-C12:0) <-> H+ + Sn-Glycero-3-phosphoethanolamine + Dodecanoate (n-C12:0) in the cytosol. Lysophospholipase L2 2 acylglycerophosphoethanolamine n C12 0 (EC 3.1.1.5), encoded by Aliivibrio_sp._A21_bc65__testmultiplegenomes.RAST.CDS.3798 or (Aliivibrio_sp._A21_bc65__testmultiplegenomes.RAST.CDS.1077 or Aliivibrio_sp._A21_bc65__testmultiplegenomes.RAST.CDS.2336).
- H2O + 2-Acyl-sn-glycero-3-phosphoglycerol (n-C12:0) <-> H+ + Dodecanoate (n-C12:0) + Glycerophosphoglycerol in the cytosol. Lysophospholipase L2 2 acylglycerophosphoglycerol n C12 0 (EC 3.1.1.5), encoded by Aliivibrio_sp._A21_bc65__testmultiplegenomes.RAST.CDS.3798 or (Aliivibrio_sp._A21_bc65__testmultiplegenomes.RAST.CDS.2336 or Aliivibrio_sp._A21_bc65__testmultiplegenomes.RAST.CDS.1077).
- H2O + Glycerophosphoglycerol -> H+ + Glycerol 3-phosphate + Glycerol in the cytosol. Glycerophosphodiester phosphodiesterase (EC 3.1.4.46), encoded by Aliivibrio_sp._A21_bc65__testmultiplegenomes.RAST.CDS.4019.
- Glycerol 3-phosphate + Myristoyl-ACP (n-C14:0ACP) -> ACP + 1-tetradecanoyl-sn-glycerol 3-phosphate in the cytosol. glycerol 3 phosphate acyltransferase C14 0 (EC 2.3.1.15), encoded by Aliivibrio_sp._A21_bc65__testmultiplegenomes.RAST.CDS.2374.
- H+ + Myristoyl-ACP (n-C14:0ACP) + 1-tetradecanoyl-sn-glycerol 3-phosphate -> ACP + 1,2-ditetradecanoyl-sn-glycerol 3-phosphate in the cytosol. 1 tetradecanoyl sn glycerol 3 phosphate O acyltransferase n C14 0 (EC 2.3.1.51), encoded by Aliivibrio_sp._A21_bc65__testmultiplegenomes.RAST.CDS.1790 or Aliivibrio_sp._A21_bc65__testmultiplegenomes.RAST.CDS.1791.
- ATP + Hexadecanoate (n-C16:0) + ACP -> 2 H+ + Diphosphate + AMP + Palmitoyl-ACP (n-C16:0ACP) in the cytosol. palmitate acyl carrier protein ligase (EC 6.2.1.20), encoded by Aliivibrio_sp._A21_bc65__testmultiplegenomes.RAST.CDS.334.
- Palmitoyl-ACP (n-C16:0ACP) + Malonyl-[acyl-carrier protein] -> CO2 + ACP + 3ooctdecACP in the cytosol. 3 Oxooctodecanoyl ACP malonyl acyl carrier protein C acyltransferase decarboxylating (EC 2.3.1.0), encoded by Aliivibrio_sp._A21_bc65__testmultiplegenomes.RAST.CDS.301 or (Aliivibrio_sp._A21_bc65__testmultiplegenomes.RAST.CDS.252 or Aliivibrio_sp._A21_bc65__testmultiplegenomes.RAST.CDS.284) or Aliivibrio_sp._A21_bc65__testmultiplegenomes.RAST.CDS.1295 or Aliivibrio_sp._A21_bc65__testmultiplegenomes.RAST.CDS.1308.
- H+ + NADPH + 3ooctdecACP <-> NADP+ + 3hoctdecACP in the cytosol. 3 Hydroxyoctodecanoyl ACP NADP plus oxidoreductase (EC 1.1.1.0), encoded by Aliivibrio_sp._A21_bc65__testmultiplegenomes.RAST.CDS.250.
- 3hoctdecACP <-> H2O + Trans-octadec-2-enoyl-[acyl-carrier protein] in the cytosol. trans Octodec 2 enoyl ACP hydro lyase (EC 4.2.1.0), encoded by Aliivibrio_sp._A21_bc65__testmultiplegenomes.RAST.CDS.2852.
- (R)-3-Hydroxyoctadecanoyl-[acyl-carrier protein] <-> H2O + Trans-octadec-2-enoyl-[acyl-carrier protein] in the cytosol. 3 hydroxyacyl acyl carrier protein dehydratase n C18 0 (EC 4.2.1.61), encoded by Aliivibrio_sp._A21_bc65__testmultiplegenomes.RAST.CDS.2852.
- ATP + ACP + Hexadecenoate (n-C16:1) -> 2 H+ + Diphosphate + AMP + Cis-hexadec-9-enoyl-[acyl-carrier protein] (n-C16:1) in the cytosol. acyl acyl carrier protein synthetase n C16 1 (EC 6.2.1.20), encoded by Aliivibrio_sp._A21_bc65__testmultiplegenomes.RAST.CDS.334 or (Aliivibrio_sp._A21_bc65__testmultiplegenomes.RAST.CDS.251 or Aliivibrio_sp._A21_bc65__testmultiplegenomes.RAST.CDS.1305 or Aliivibrio_sp._A21_bc65__testmultiplegenomes.RAST.CDS.1306 or Aliivibrio_sp._A21_bc65__testmultiplegenomes.RAST.CDS.283).
- 2 H+ + Glycerol 3-phosphate + Cis-hexadec-9-enoyl-[acyl-carrier protein] (n-C16:1) -> ACP + 1-hexadec-9-enoyl-sn-glycerol 3-phosphate in the cytosol. glycerol 3 phosphate acyltransferase C16 1 (EC 2.3.1.15), encoded by Aliivibrio_sp._A21_bc65__testmultiplegenomes.RAST.CDS.2374.
- H2O + 1-hexadec-9-enoyl-sn-glycerol 3-phosphate <-> 2 H+ + Glycerol 3-phosphate + Hexadecenoate (n-C16:1) in the cytosol. Lysophospholipase L1 2 acylglycerophosphotidate n C16 1 periplasm (EC 3.1.1.5), encoded by Aliivibrio_sp._A21_bc65__testmultiplegenomes.RAST.CDS.3798 or (Aliivibrio_sp._A21_bc65__testmultiplegenomes.RAST.CDS.1077 or Aliivibrio_sp._A21_bc65__testmultiplegenomes.RAST.CDS.2336).
- 2 H+ + Glycerol 3-phosphate + Palmitoyl-ACP (n-C16:0ACP) -> ACP + 1-hexadecanoyl-sn-glycerol 3-phosphate in the cytosol. glycerol 3 phosphate acyltransferase C16 0 (EC 2.3.1.15), encoded by Aliivibrio_sp._A21_bc65__testmultiplegenomes.RAST.CDS.2374 or (Aliivibrio_sp._A21_bc65__testmultiplegenomes.RAST.CDS.283 or Aliivibrio_sp._A21_bc65__testmultiplegenomes.RAST.CDS.1305 or Aliivibrio_sp._A21_bc65__testmultiplegenomes.RAST.CDS.251 or Aliivibrio_sp._A21_bc65__testmultiplegenomes.RAST.CDS.1306).
- H2O + 1-hexadecanoyl-sn-glycerol 3-phosphate <-> 2 H+ + Glycerol 3-phosphate + Hexadecanoate (n-C16:0) in the cytosol. Lysophospholipase L1 2 acylglycerophosphotidate n C16 0 periplasm (EC 3.1.1.5), encoded by Aliivibrio_sp._A21_bc65__testmultiplegenomes.RAST.CDS.3798 or (Aliivibrio_sp._A21_bc65__testmultiplegenomes.RAST.CDS.2336 or Aliivibrio_sp._A21_bc65__testmultiplegenomes.RAST.CDS.1077).
- H+ + Glycerol 3-phosphate + Octadecanoyl-ACP (n-C18:0ACP) -> ACP + 1-octadecanoyl-sn-glycerol 3-phosphate in the cytosol. glycerol 3 phosphate acyltransferase C18 0 (EC 2.3.1.15), encoded by Aliivibrio_sp._A21_bc65__testmultiplegenomes.RAST.CDS.2374.
- H2O + 1-octadecanoyl-sn-glycerol 3-phosphate <-> H+ + Glycerol 3-phosphate + Octadecanoate (n-C18:0) in the cytosol. Lysophospholipase L1 2 acylglycerophosphotidate n C18 0 periplasm (EC 3.1.1.5), encoded by Aliivibrio_sp._A21_bc65__testmultiplegenomes.RAST.CDS.3798 or (Aliivibrio_sp._A21_bc65__testmultiplegenomes.RAST.CDS.1077 or Aliivibrio_sp._A21_bc65__testmultiplegenomes.RAST.CDS.2336).
- 2 H+ + Glycerol 3-phosphate + Cis-octadec-11-enoyl-[acyl-carrier protein] (n-C18:1) -> ACP + 1-octadec-11-enoyl-sn-glycerol 3-phosphate in the cytosol. glycerol 3 phosphate acyltransferase C18 1 (EC 2.3.1.15), encoded by Aliivibrio_sp._A21_bc65__testmultiplegenomes.RAST.CDS.2374.
- H+ + 1-octadec-11-enoyl-sn-glycerol 3-phosphate + Cis-octadec-11-enoyl-[acyl-carrier protein] (n-C18:1) -> ACP + 1,2-dioctadec-11-enoyl-sn-glycerol 3-phosphate in the cytosol. 1 octadec 7 enoyl sn glycerol 3 phosphate O acyltransferase n C18 1 (EC 2.3.1.51), encoded by Aliivibrio_sp._A21_bc65__testmultiplegenomes.RAST.CDS.1790 or Aliivibrio_sp._A21_bc65__testmultiplegenomes.RAST.CDS.1791.
- ATP + ACP + Octanoate (n-C8:0) -> H+ + Diphosphate + AMP + Octanoyl-ACP (n-C8:0ACP) in the cytosol. RXN 5741c (EC 6.2.1.20, 6.2.1.47), encoded by Aliivibrio_sp._A21_bc65__testmultiplegenomes.RAST.CDS.334.
- ATP + 1,2-Diacyl-sn-glycerol (dioctadec-11-enoyl, n-C18:1) <-> ADP + 1,2-dioctadec-11-enoyl-sn-glycerol 3-phosphate in the cytosol. diacylglycerol kinase n C18 1 (EC 2.7.1.107), encoded by Aliivibrio_sp._A21_bc65__testmultiplegenomes.RAST.CDS.1754.
- CTP + 1,2-dioctadec-11-enoyl-sn-glycerol 3-phosphate -> H+ + Diphosphate + CDP-1,2-dioctadec-11-enoylglycerol in the cytosol. CDP diacylglycerol synthetase n C18 1 (EC 2.7.7.41), encoded by Aliivibrio_sp._A21_bc65__testmultiplegenomes.RAST.CDS.2846.
- Glycerol 3-phosphate + CDP-1,2-dioctadec-11-enoylglycerol <-> CMP + Phosphatidylglycerophosphate (dioctadec-11-enoyl, n-C18:1) in the cytosol. Phosphatidylglycerol synthase n C18 1 (EC 2.7.8.5), encoded by Aliivibrio_sp._A21_bc65__testmultiplegenomes.RAST.CDS.422.
- H2O + Phosphatidylglycerophosphate (dioctadec-11-enoyl, n-C18:1) -> H+ + Phosphate + Phosphatidylglycerol (dioctadec-11-enoyl, n-C18:1) in the cytosol. phosphatidylglycerol phosphate phosphatase periplasm n C18 1 (EC 3.1.3.27), encoded by Aliivibrio_sp._A21_bc65__testmultiplegenomes.RAST.CDS.1449 or Aliivibrio_sp._A21_bc65__testmultiplegenomes.RAST.CDS.511.
- L-Serine + CDP-1,2-dioctadec-11-enoylglycerol -> 2 H+ + CMP + Phosphatidylserine (dioctadec-11-enoyl, n-C18:1) in the cytosol. Phosphatidylserine syntase n C18 1 (EC 2.7.8.8), encoded by Aliivibrio_sp._A21_bc65__testmultiplegenomes.RAST.CDS.2388.
- 2 H+ + Phosphatidylserine (dioctadec-11-enoyl, n-C18:1) -> CO2 + Phosphatidylethanolamine (dioctadec-11-enoyl, n-C18:1) in the cytosol. Phosphatidylserine decarboxylase n C18 1 (EC 4.1.1.65), encoded by Aliivibrio_sp._A21_bc65__testmultiplegenomes.RAST.CDS.2476 or Aliivibrio_sp._A21_bc65__testmultiplegenomes.RAST.CDS.4033 or Aliivibrio_sp._A21_bc65__testmultiplegenomes.RAST.CDS.4039.
- H2O + 1-octadec-11-enoyl-sn-glycerol 3-phosphate <-> 2 H+ + Glycerol 3-phosphate + Octadecenoate (n-C18:1) in the cytosol. Lysophospholipase L1 2 acylglycerophosphotidate n C18 1 periplasm (EC 3.1.1.5), encoded by Aliivibrio_sp._A21_bc65__testmultiplegenomes.RAST.CDS.3798 or (Aliivibrio_sp._A21_bc65__testmultiplegenomes.RAST.CDS.1077 or Aliivibrio_sp._A21_bc65__testmultiplegenomes.RAST.CDS.2336).
- Glycerol 3-phosphate + Menaquinone 8 -> Dihydroxyacetone phosphate + Menaquinol 8 in the cytosol. glycerol 3 phosphate dehydrogenase menaquinone 8 (EC 1.1.99.5), encoded by Aliivibrio_sp._A21_bc65__testmultiplegenomes.RAST.CDS.4045 or (Aliivibrio_sp._A21_bc65__testmultiplegenomes.RAST.CDS.4050 and Aliivibrio_sp._A21_bc65__testmultiplegenomes.RAST.CDS.4049).
- H2O + Dihydroxyacetone phosphate -> Phosphate + Dihydroxyacetone in the cytosol. Glycerone phosphate phosphohydrolase (EC 3.1.3.1, 3.1.3.2), encoded by Aliivibrio_sp._A21_bc65__testmultiplegenomes.RAST.CDS.648 or Aliivibrio_sp._A21_bc65__testmultiplegenomes.RAST.CDS.1054.
- Menaquinol 8 + Dimethyl sulfoxide <-> H2O + Menaquinone 8 + Dimethyl sulfide in the cytosol. Dimethyl sulfoxide reductase Menaquinol 8, encoded by Aliivibrio_sp._A21_bc65__testmultiplegenomes.RAST.CDS.3890 or Aliivibrio_sp._A21_bc65__testmultiplegenomes.RAST.CDS.3892 or Aliivibrio_sp._A21_bc65__testmultiplegenomes.RAST.CDS.3891.
- 2-Demethylmenaquinol 8 + Dimethyl sulfoxide <-> H2O + Dimethyl sulfide + 2-Demethylmenaquinone 8 in the cytosol. Dimethyl sulfoxide reductase Demethylmenaquinol 8, encoded by Aliivibrio_sp._A21_bc65__testmultiplegenomes.RAST.CDS.3890 or Aliivibrio_sp._A21_bc65__testmultiplegenomes.RAST.CDS.3892 or Aliivibrio_sp._A21_bc65__testmultiplegenomes.RAST.CDS.3891.
- Fumarate + 2-Demethylmenaquinol 8 <-> Succinate + 2-Demethylmenaquinone 8 in the cytosol. fumarate reductase (EC 1.3.99.1), encoded by Aliivibrio_sp._A21_bc65__testmultiplegenomes.RAST.CDS.1335 and Aliivibrio_sp._A21_bc65__testmultiplegenomes.RAST.CDS.1334 and Aliivibrio_sp._A21_bc65__testmultiplegenomes.RAST.CDS.2470 and Aliivibrio_sp._A21_bc65__testmultiplegenomes.RAST.CDS.2471.
- H+ + NADH + 2-Demethylmenaquinone 8 -> NAD+ + 2-Demethylmenaquinol 8 in the cytosol. quinone reductase (EC 1.6.5.2, 1.6.5.3), encoded by Aliivibrio_sp._A21_bc65__testmultiplegenomes.RAST.CDS.995 or Aliivibrio_sp._A21_bc65__testmultiplegenomes.RAST.CDS.2445.
- H+ + 2-Demethylmenaquinol 8 + Trimethylamine N-oxide <-> H2O + 2-Demethylmenaquinone 8 + Trimethylamine in the cytosol. Trimethylamine N oxide reductase demethylmenaquinol 8, encoded by Aliivibrio_sp._A21_bc65__testmultiplegenomes.RAST.CDS.3890 or Aliivibrio_sp._A21_bc65__testmultiplegenomes.RAST.CDS.3892 or Aliivibrio_sp._A21_bc65__testmultiplegenomes.RAST.CDS.3891.
- H+ + Menaquinol 8 + Trimethylamine N-oxide <-> H2O + Menaquinone 8 + Trimethylamine in the cytosol. Trimethylamine N oxide reductase menaquinol 8, encoded by Aliivibrio_sp._A21_bc65__testmultiplegenomes.RAST.CDS.3591 or Aliivibrio_sp._A21_bc65__testmultiplegenomes.RAST.CDS.4147 or Aliivibrio_sp._A21_bc65__testmultiplegenomes.RAST.CDS.4146 or Aliivibrio_sp._A21_bc65__testmultiplegenomes.RAST.CDS.3592.
- dhor_S + Menaquinone 8 -> Orotate + Menaquinol 8 in the cytosol. dihydroorotic acid menaquinone 8 (EC 1.3.3.1), encoded by Aliivibrio_sp._A21_bc65__testmultiplegenomes.RAST.CDS.797.
- Fumarate + Menaquinol 8 <-> Succinate + Menaquinone 8 in the cytosol. fumarate reductase (EC 1.3.99.1), encoded by Aliivibrio_sp._A21_bc65__testmultiplegenomes.RAST.CDS.2471 and Aliivibrio_sp._A21_bc65__testmultiplegenomes.RAST.CDS.1335 and Aliivibrio_sp._A21_bc65__testmultiplegenomes.RAST.CDS.1334 and Aliivibrio_sp._A21_bc65__testmultiplegenomes.RAST.CDS.2470.
- H+ + NADH + Menaquinone 8 -> NAD+ + Menaquinol 8 in the cytosol. NADH dehydrogenase menaquinone 8 0 protons (EC 1.6.5.3), encoded by Aliivibrio_sp._A21_bc65__testmultiplegenomes.RAST.CDS.995 or Aliivibrio_sp._A21_bc65__testmultiplegenomes.RAST.CDS.2445.
- H+ + Succinate + L-Cystathionine <-> L-Cysteine + O-Succinyl-L-homoserine in the cytosol. R02508 (EC 2.5.1.48), encoded by Aliivibrio_sp._A21_bc65__testmultiplegenomes.RAST.CDS.2542.